Glycolysis / Gluconeogenesis in Fructilactobacillus lindneri DSM 20690 = JCM 11027
Subsystem of Lactobacillus lindneri DSM 20690 = JCM 11027 (Tjmoutinho/Lactobacillus), a genome-scale metabolic model of Fructilactobacillus lindneri DSM 20690 = JCM 11027. It holds 17 reactions and 22 genes.
The model file names no subsystems; reactions are grouped by the subsystem or pathway that their identifiers have in BiGG, VMH, KEGG or MetaCyc, so a group may be only a fragment of its pathway.

1. ITP:oxaloacetate carboxy-lyase (adding ITP; phosphoenolpyruvate-forming) (rxn00519_c), EC 4.1.1.32
   Oxaloacetate + ITP <-> CO2 + Phosphoenolpyruvate + IDP  (cytosol)
   Genes: 1122148_._6_._peg_._473

2. ATP:pyruvate 2-O-phosphotransferase (rxn00148_c), EC 2.7.1.40
   ATP + Pyruvate <-> ADP + Phosphoenolpyruvate + H+  (cytosol)
   Genes: 1122148_._6_._peg_._389

3. 2-phospho-D-glycerate hydro-lyase (phosphoenolpyruvate-forming) (rxn00459_c), EC 4.2.1.11
   2-Phospho-D-glycerate <-> H2O + Phosphoenolpyruvate  (cytosol)
   Genes: 1122148_._6_._peg_._707 or 1122148_._6_._peg_._235

4. D-Glyceraldehyde-3-phosphate:NAD+ oxidoreductase(phosphorylating) (rxn00781_c), EC 1.2.1.12, 1.2.1.59
   NAD + Phosphate + Glyceraldehyde3-phosphate <-> NADH + H+ + 1,3-Bisphospho-D-glycerate  (cytosol)
   Genes: 1122148_._6_._peg_._710

5. ATP:3-phospho-D-glycerate 1-phosphotransferase (rxn01100_c), EC 2.7.2.3
   ATP + 3-Phosphoglycerate <-> ADP + 1,3-Bisphospho-D-glycerate  (cytosol)
   Genes: 1122148_._6_._peg_._709

6. GTP:oxaloacetate carboxy-lyase (adding GTP;phosphoenolpyruvate-forming) (rxn00305_c), EC 4.1.1.32
   Oxaloacetate + GTP -> CO2 + GDP + Phosphoenolpyruvate  (cytosol)
   Genes: 1122148_._6_._peg_._473

7. (S)-Lactate:NAD+ oxidoreductase (rxn00499_c), EC 1.1.1.27
   NAD + L-Lactate <-> NADH + Pyruvate + H+  (cytosol)
   Genes: (1122148_._6_._peg_._756 or 1122148_._6_._peg_._917) or (1122148_._6_._peg_._756 or 1122148_._6_._peg_._917)

8. pyruvate:thiamin diphosphate acetaldehydetransferase (decarboxylating) (rxn00011_c), EC 1.2.4.1, 2.2.1.6, 4.1.1.1
   Pyruvate + TPP + H+ -> CO2 + 2-Hydroxyethyl-ThPP  (cytosol)
   Genes: 1122148_._6_._peg_._1209 or 1122148_._6_._peg_._1209

9. rxn00544 (rxn00544_c), EC 4.1.1.1
   TPP + Acetaldehyde <-> 2-Hydroxyethyl-ThPP  (cytosol)
   Genes: 1122148_._6_._peg_._1209 or 1122148_._6_._peg_._1209

10. D-glyceraldehyde-3-phosphate aldose-ketose-isomerase (rxn00747_c), EC 5.3.1.1
   Glyceraldehyde3-phosphate <-> Glycerone-phosphate  (cytosol)
   Genes: 1122148_._6_._peg_._708

11. 2-Phospho-D-glycerate 2,3-phosphomutase (rxn01106_c), EC 5.4.2.1, 5.4.2.11, 5.4.2.12
   2-Phospho-D-glycerate <-> 3-Phosphoglycerate  (cytosol)
   Genes: 1122148_._6_._peg_._777 or 1122148_._6_._peg_._98

12. Ethanol:NAD+ oxidoreductase (rxn00543_c), EC 1.1.1.1, 1.1.1.71
   NAD + Ethanol <-> NADH + H+ + Acetaldehyde  (cytosol)
   Genes: (1122148_._6_._peg_._1150 or 1122148_._6_._peg_._963 or 1122148_._6_._peg_._964) or (1122148_._6_._peg_._1150 or 1122148_._6_._peg_._963 or 1122148_._6_._peg_._964)

13. alpha-D-Glucose 1-phosphate 1,6-phosphomutase (rxn00704_c), EC 5.4.2.2, 5.4.2.5
   Glucose-1-phosphate <-> D-glucose-6-phosphate  (cytosol)
   Genes: 1122148_._6_._peg_._1087 or (1122148_._6_._peg_._297 or 1122148_._6_._peg_._298 or 1122148_._6_._peg_._308)

14. alpha-D-Glucose 6-phosphate ketol-isomerase (rxn01977_c), EC 5.1.3.15, 5.3.1.9
   D-glucose-6-phosphate <-> beta-D-Glucose 6-phosphate  (cytosol)
   Genes: 1122148_._6_._peg_._672

15. beta-D-Glucose 6-phosphate ketol-isomerase (rxn02380_c), EC 5.3.1.9
   beta-D-Glucose 6-phosphate <-> D-fructose-6-phosphate  (cytosol)
   Genes: 1122148_._6_._peg_._672

16. ATP:beta-D-glucose 6-phosphotransferase (rxn01169_c), EC 2.7.1.1, 2.7.1.2
   ATP + beta-D-Glucose <-> ADP + H+ + beta-D-Glucose 6-phosphate  (cytosol)
   Genes: 1122148_._6_._peg_._492

17. D-glucose 1-epimerase (rxn01171_c), EC 5.1.3.3
   D-Glucose <-> beta-D-Glucose  (cytosol)
   Genes: 1122148_._6_._peg_._309

Genes: 1122148_._6_._peg_._473, 1122148_._6_._peg_._1209, 1122148_._6_._peg_._389, 1122148_._6_._peg_._710, 1122148_._6_._peg_._672, 1122148_._6_._peg_._756, 1122148_._6_._peg_._917, 1122148_._6_._peg_._708, 1122148_._6_._peg_._492, 1122148_._6_._peg_._709, 1122148_._6_._peg_._777, 1122148_._6_._peg_._98, 1122148_._6_._peg_._1150, 1122148_._6_._peg_._963, 1122148_._6_._peg_._964, 1122148_._6_._peg_._707, 1122148_._6_._peg_._235, 1122148_._6_._peg_._1087, 1122148_._6_._peg_._297, 1122148_._6_._peg_._298, 1122148_._6_._peg_._308, 1122148_._6_._peg_._309